Organism: Acinetobacter haemolyticus NIPH 261
Category: Metabolite Pathway / Metabolic
Propagated by homology from SMP0000797

## Summary
Taurine enters into the cytoplasm through a taurine ATP-binding cassette (ABC) transporters. Once inside, the enzyme taurine dioxygenase encourages the interaction between taurine, oxoglutaric acid and oxygen resulting in the release of succinic acid, sulfite, aminoacetaldehyde, and carbon dioxide.

Pathway: Taurine Metabolism (SMP0385324, PW393721)